reference_database_1000 (csiro/PLUM): Fatty acid synthesis
Organism: Pseudomonas aeruginosa PAO1
13 reactions and 1 gene.
The model file names no subsystems; reactions are grouped by the subsystem or pathway that their identifiers have in BiGG, VMH, KEGG or MetaCyc, so a group may be only a fragment of its pathway.

1. 2-Methylprop-2-enoyl-CoA (2-Methylbut-2-enoyl-CoA) (ECOAH9)
   trans-2-Methylbut-2-enoyl-CoA + H2O <=> (S)-3-Hydroxy-2-methylbutyryl-CoA  (cytosol)
   Genes: PA0744

2. RE0578 (RE0578M)
   Docosanoyl Coenzyme A + H2O => CoA + Behenate, Docosanoate + H+  (mitochondrion)

3. Fatty-acyl-CoA elongation (n-C20:4CoA) (FAEL204_cho)
   C20:4-CoA + Malonyl CoA C24H33N7O19P3S + 3 H+ + 2 NADPH => Adrenyl coenzyme A + CO2 + CoA + H2O + 2 NADP+  (cytosol)

4. HMR 2393 (HMR_2393)
   Adrenyl coenzyme A + H+ + NADPH + O2 => Docosa-4,7,10,13,16-pentaenoyl coenzyme A + 2 H2O + NADP+  (cytosol)

5. Long-Chain-Fatty-Acid Coenzyme A Ligase (HMR_0381)
   11Z,14Z,17Z-Eicosatrienoic Acid + ATP + CoA => 11Z,14Z,17Z-Eicosatrienoyl Coenzyme A + AMP + Diphosphate  (cytosol)

6. Long-Chain-Fatty-Acid Coenzyme A Ligase (HMR_2988)
   ATP C10H12N5O13P3 + CoA + Cervonic acid, C22:6 n-3 => AMP C10H12N5O7P + Cervonyl coenzyme A + Diphosphate  (endoplasmic reticulum)

7. Long-Chain-Fatty-Acid Coenzyme A Ligase (HMR_2998)
   Adrenic acid + ATP C10H12N5O13P3 + CoA => Adrenyl coenzyme A + AMP C10H12N5O7P + Diphosphate  (endoplasmic reticulum)

8. RE0581 (RE0581R), EC 1.1.1.211, 1.1.1.330
   3-Oxooctadecanoyl-CoA + NADPH + H+ => 3-hydroxyoctadecanoyl-CoA(4-) + NADP+  (endoplasmic reticulum)

9. Long-Chain-Fatty-Acid Coenzyme A Ligase (HMR_2994)
   Dihomo-gamma-linolenic acid (n-6) + ATP C10H12N5O13P3 + CoA => Dihomo-gamma-linolenyl coenzyme A + AMP C10H12N5O7P + Diphosphate  (endoplasmic reticulum)

10. Very-Long-Chain (3R)-3-Hydroxyacyl Coenzyme A Dehydratase (HMR_2218)
   3-Hydroxyhexacosanoyl Coenzyme A => (2E)-Hexacosenoyl Coenzyme A + H2O  (cytosol)

11. B-ketoacyl synthetase (Iso-C16:1) (KAS5), EC 2.3.1.41
   Isobutyryl-CoA + 16 H+ + 6 Malonyl CoA C24H33N7O19P3S + 11 NADPH => Fatty acid (Iso-C16:1) + 6 CO2 + 7 CoA + 5 H2O + 11 NADP+  (cytosol)

12. Medium-Chain Acyl Coenzyme A Dehydrogenase (HMR_3448)
   Dihomo-gamma-linolenyl coenzyme A + FAD => Trans-2-cis,cis,cis-8,11,14-eicosatetraenoyl-CoA + FADH2  (mitochondrion)

13. Fatty acid biosynthesis (n-C20:1) (FASC201ACP)
   2 H+ + Malonyl-[acyl-carrier protein] + NADPH + Octadecanoyl-ACP (n-C18:0ACP) => Cis-eicosa-11-enoyl-[acyl-carrier protein] (n-C20:1) + acyl carrier protein + CO2 + H2O + NADP+  (cytosol)